Cofactor and Prosthetic Group Biosynthesis in Enterococcus hirae ATCC 9790
Subsystem of EMBL GEMs Enterococcus hirae ATCC 9790, a genome-scale metabolic model of Enterococcus hirae ATCC 9790. It holds 73 reactions and 57 genes.
The model file names no subsystems; reactions are grouped by the subsystem or pathway that their identifiers have in BiGG, VMH, KEGG or MetaCyc, so a group may be only a fragment of its pathway.

1. Acyl-carrier protein synthase (ACPS1), EC 2.7.8.7
   Apoprotein + CoA -> Acyl carrier protein + H+ + Adenosine 3',5'-bisphosphate  (cytosol)
   Genes: acpS

2. 4-aminobenzoate synthase (ADCL), EC 4.1.3.38
   4-amino-4-deoxychorismate -> 4-Aminobenzoate + H+ + Pyruvate  (cytosol)
   Genes: mltG

3. 1-deoxy-D-xylulose 5-phosphate synthase (DXPS), EC 2.2.1.7
   Glyceraldehyde 3-phosphate + H+ + Pyruvate -> CO2 + 1-deoxy-D-xylulose 5-phosphate  (cytosol)
   Genes: I6I80_RS04050

4. 1-deoxy-D-xylulose reductoisomerase (DXPRIi), EC 1.1.1.267
   1-deoxy-D-xylulose 5-phosphate + H+ + NADPH -> 2-C-methyl-D-erythritol 4-phosphate + NADP+  (cytosol)

5. 2-C-methyl-D-erythritol 4-phosphate cytidylyltransferase (MEPCT), EC 2.7.7.60
   2-C-methyl-D-erythritol 4-phosphate + CTP + H+ -> 4-(cytidine 5'-diphospho)-2-C-methyl-D-erythritol + Diphosphate  (cytosol)
   Genes: I6I80_RS01195

6. 4-(cytidine 5'-diphospho)-2-C-methyl-D-erythritol kinase (CDPMEK), EC 2.7.1.148
   4-(cytidine 5'-diphospho)-2-C-methyl-D-erythritol + ATP -> 2-phospho-4-(cytidine 5'-diphospho)-2-C-methyl-D-erythritol + ADP + H+  (cytosol)
   Genes: ispE

7. 2-C-methyl-D-erythritol 2,4-cyclodiphosphate synthase (MECDPS), EC 4.6.1.12
   2-phospho-4-(cytidine 5'-diphospho)-2-C-methyl-D-erythritol -> 2-C-methyl-D-erythritol 2,4-cyclodiphosphate + CMP  (cytosol)

8. S-adenosylmethione:2-demthylmenaquinole methyltransferase (menaquinone 8) (AMMQLT8), EC 2.1.1.163
   2-Demethylmenaquinol 8 + S-Adenosyl-L-methionine -> S-Adenosyl-L-homocysteine + H+ + Menaquinol 8  (cytosol)

9. 5-amino-6-(5-phosphoribosylamino)uracil reductase (APRAUR), EC 1.1.1.193
   5-Amino-6-(5'-phosphoribosylamino)uracil + H+ + NADPH -> 5-Amino-6-(5'-phosphoribitylamino)uracil + NADP+  (cytosol)
   Genes: ribD or (ribH and ribE)

10. Pyrimidine phosphatase (PMDPHT), EC 3.1.3.-
   5-Amino-6-(5'-phosphoribitylamino)uracil + H2O -> 4-(1-D-Ribitylamino)-5-aminouracil + Phosphate  (cytosol)
   Genes: ribH and ribE

11. Riboflavin synthase (RBFSa), EC 2.5.1.78
   4-(1-D-Ribitylamino)-5-aminouracil + 3,4-dihydroxy-2-butanone 4-phosphate -> 6,7-Dimethyl-8-(1-D-ribityl)lumazine + 2 H2O + Phosphate  (cytosol)
   Genes: ribH or ribE or (ribH and ribE)

12. Riboflavin synthase (RBFSb), EC 2.5.1.9
   2 6,7-Dimethyl-8-(1-D-ribityl)lumazine -> 4-(1-D-Ribitylamino)-5-aminouracil + Riboflavin  (cytosol)
   Genes: ribH or ribE or (ribH and ribE)

13. Riboflavin kinase (RBFK), EC 2.7.1.26
   ATP + Riboflavin -> ADP + FMN + H+  (cytosol)
   Genes: ribF

14. FMN adenylyltransferase (FMNAT), EC 2.7.7.2
   ATP + FMN + H+ -> FAD + Diphosphate  (cytosol)
   Genes: ribF

15. FMN reductase (FMNRx), EC 1.5.1.42
   FMN + H+ + NADH -> Reduced FMN + NAD+  (cytosol)
   Genes: I6I80_RS08665 or I6I80_RS06015

16. FMN reductase (FMNRx2), EC 1.5.1.39
   FMN + H+ + NADPH -> Reduced FMN + NADP+  (cytosol)
   Genes: I6I80_RS06015

17. Aspartate 1-decarboxylase (ASP1DC), EC 4.1.1.15
   L-Aspartate + H+ -> Beta-Alanine + CO2  (cytosol)
   Genes: tdc

18. Pantothenate synthase (PANTS), EC 6.3.2.1
   Beta-Alanine + ATP + (R)-Pantoate -> AMP + H+ + (R)-Pantothenate + Diphosphate  (cytosol)

19. Pantothenate kinase (PNTK), EC 2.7.1.33
   ATP + (R)-Pantothenate -> D-4'-Phosphopantothenate + ADP + H+  (cytosol)
   Genes: coaA

20. Phosphopantothenate-cysteine ligase (PPNCL2), EC 6.3.2.5
   D-4'-Phosphopantothenate + CTP + L-Cysteine -> N-((R)-4-Phosphopantothenoyl)-L-cysteine + CMP + H+ + Diphosphate  (cytosol)
   Genes: coaC or I6I80_RS13500

21. Phosphopantothenoylcysteine decarboxylase (PPCDC), EC 4.1.1.36
   N-((R)-4-Phosphopantothenoyl)-L-cysteine + H+ -> CO2 + Pantetheine 4'-phosphate  (cytosol)
   Genes: coaC or I6I80_RS13500

22. Pantetheine-phosphate adenylyltransferase (PTPATi), EC 2.7.7.3
   ATP + H+ + Pantetheine 4'-phosphate -> Dephospho-CoA + Diphosphate  (cytosol)
   Genes: coaD

23. Dephospho-CoA kinase (DPCOAK), EC 2.7.1.24
   ATP + Dephospho-CoA -> ADP + CoA + H+  (cytosol)
   Genes: coaE

24. Biotin synthase (BTS3r), EC 2.8.1.6
   Dethiobiotin + 2 Sulfur <-> Biotin + Hydrogen sulfide  (cytosol)
   Genes: bioB

25. 3,4-Dihydroxy-2-butanone-4-phosphate synthase (DB4PS), EC 4.1.99.12
   D-Ribulose 5-phosphate -> 3,4-dihydroxy-2-butanone 4-phosphate + Formate + H+  (cytosol)

26. Dihydrofolate synthase (DHFS), EC 6.3.2.17
   ATP + Dihydropteroate + L-Glutamate -> ADP + 7,8-Dihydrofolate + H+ + Phosphate  (cytosol)
   Genes: I6I80_RS07290

27. Dihydrofolate reductase (DHFR), EC 1.5.1.3
   7,8-Dihydrofolate + H+ + NADPH <-> NADP+ + 5,6,7,8-Tetrahydrofolate  (cytosol)
   Genes: I6I80_RS05230 or WP_080593150.1

28. 1-hydroxy-2-methyl-2-(E)-butenyl 4-diphosphate reductase (dmpp) (DMPPS), EC 1.17.1.2
   H+ + 1-hydroxy-2-methyl-2-(E)-butenyl 4-diphosphate + NADH -> Dimethylallyl diphosphate + H2O + NAD+  (cytosol)
   Genes: rpsA

29. Dimethylallyltranstransferase (DMATT), EC 2.5.1.1
   Dimethylallyl diphosphate + Isopentenyl diphosphate -> Geranyl diphosphate + Diphosphate  (cytosol)
   Genes: I6I80_RS00880

30. Geranyltranstransferase (GRTT), EC 2.5.1.10
   Geranyl diphosphate + Isopentenyl diphosphate -> Farnesyl diphosphate + Diphosphate  (cytosol)
   Genes: I6I80_RS00880 or I6I80_RS09640

31. Octaprenyl pyrophosphate synthase (OCTDPS), EC 2.5.1.90
   Farnesyl diphosphate + 5 Isopentenyl diphosphate -> All-trans-Octaprenyl diphosphate + 5 Diphosphate  (cytosol)

32. 1,4-dihydroxy-2-naphthoate octaprenyltransferase (DHNAOT)
   1,4-Dihydroxy-2-naphthoate + All-trans-Octaprenyl diphosphate -> 2-Demethylmenaquinone 8 + CO2 + H+ + Diphosphate  (cytosol)
   Genes: menA

33. Isopentenyl-diphosphate D-isomerase (IPDDI), EC 5.3.3.2
   Isopentenyl diphosphate <-> Dimethylallyl diphosphate  (cytosol)
   Genes: fni

34. Glutathione oxidoreductase (GTHOr), EC 1.8.1.7
   Oxidized glutathione + H+ + NADPH <-> 2 Reduced glutathione + NADP+  (cytosol)
   Genes: gor or I6I80_RS02510

35. GTP cyclohydrolase I (GTPCI), EC 3.5.4.16
   GTP + H2O -> 2-Amino-4-hydroxy-6-(erythro-1,2,3-trihydroxypropyl)dihydropteridine triphosphate + Formate + H+  (cytosol)

36. Dihydroneopterin triphosphate pyrophosphatase (DNTPPA), EC 3.6.1.67
   2-Amino-4-hydroxy-6-(erythro-1,2,3-trihydroxypropyl)dihydropteridine triphosphate + H2O -> Dihydroneopterin monophosphate + H+ + Diphosphate  (cytosol)
   Genes: I6I80_RS08725 or I6I80_RS02125 or WP_014834503.1

37. Dihydroneopterin monophosphate dephosphorylase (DNMPPA), EC 3.6.1.-
   Dihydroneopterin monophosphate + H2O -> Dihydroneopterin + Phosphate  (cytosol)
   Genes: I6I80_RS02125

38. GTP diphosphokinase (GTPDPK), EC 2.7.6.5
   ATP + GTP -> AMP + Guanosine 3'-diphosphate 5'-triphosphate + H+  (cytosol)
   Genes: I6I80_RS08225 or yjbM

39. Guanosine 3'-diphosphate 5'-triphosphate 3'-diphosphatase (GDPTPDP), EC 3.1.7.2
   Guanosine 3'-diphosphate 5'-triphosphate + H2O -> GTP + Diphosphate  (cytosol)

40. Hydroxyethylthiazole kinase (HETZK), EC 2.7.1.50
   4-Methyl-5-(2-hydroxyethyl)-thiazole + ATP -> 4-Methyl-5-(2-phosphoethyl)-thiazole + ADP + H+  (cytosol)
   Genes: thiM

41. Thiamine-phosphate diphosphorylase (TMPPP), EC 2.5.1.3
   2-Methyl-4-amino-5-hydroxymethylpyrimidine diphosphate + 4-Methyl-5-(2-phosphoethyl)-thiazole + H+ -> Diphosphate + Thiamin monophosphate  (cytosol)
   Genes: WP_010737297.1 or thiD

42. Thiamine-phosphate kinase (TMPK), EC 2.7.4.16
   ATP + Thiamin monophosphate -> ADP + Thiamine diphosphate  (cytosol)

43. Acidphosphatase (THMDP), EC 3.1.3.2
   2 H2O + Thiamine diphosphate -> H+ + 2 Phosphate + Thiamin  (cytosol)

44. Hydroxymethylpyrimidine kinase (ATP) (HMPK1), EC 2.7.1.49
   4-Amino-5-hydroxymethyl-2-methylpyrimidine + ATP -> 4-Amino-2-methyl-5-phosphomethylpyrimidine + ADP + H+  (cytosol)
   Genes: thiD or thiD or I6I80_RS03660

45. Phosphomethylpyrimidine kinase (PMPK), EC 2.7.4.7
   4-Amino-2-methyl-5-phosphomethylpyrimidine + ATP -> 2-Methyl-4-amino-5-hydroxymethylpyrimidine diphosphate + ADP  (cytosol)
   Genes: thiD or thiD or I6I80_RS03660

46. 2-Methyl-4-amino-5-hydroxymethylpyrimidine diphosphatase (2MAHMP)
   2-Methyl-4-amino-5-hydroxymethylpyrimidine diphosphate + H2O -> 4-Amino-2-methyl-5-phosphomethylpyrimidine + H+ + Phosphate  (cytosol)
   Genes: yidA

47. Isochorismate synthase (ICHORS), EC 5.4.4.2
   Chorismate <-> Isochorismate  (cytosol)
   Genes: I6I80_RS03930

48. 1-hydroxy-2-methyl-2-(E)-butenyl 4-diphosphate reductase (ipdp) (IPDPS), EC 1.17.1.2
   H+ + 1-hydroxy-2-methyl-2-(E)-butenyl 4-diphosphate + NADH -> H2O + Isopentenyl diphosphate + NAD+  (cytosol)
   Genes: rpsA

49. 3-methyl-2-oxobutanoate hydroxymethyltransferase (MOHMT), EC 2.1.2.11
   3-Methyl-2-oxobutanoate + H2O + 5,10-Methylenetetrahydrofolate -> 2-Dehydropantoate + 5,6,7,8-Tetrahydrofolate  (cytosol)

50. 2-dehydropantoate 2-reductase (DPR), EC 1.1.1.169
   2-Dehydropantoate + H+ + NADPH -> NADP+ + (R)-Pantoate  (cytosol)
   Genes: I6I80_RS08470

51. NAD diphosphatase (NADDP), EC 3.6.1.9
   H2O + NAD+ -> AMP + 2 H+ + NMN  (cytosol)
   Genes: ligA

52. Nicotinamide-nucleotide adenylyltransferase (NMNAT), EC 2.7.7.18
   ATP + H+ + NMN -> NAD+ + Diphosphate  (cytosol)
   Genes: I6I80_RS01545

53. NAD kinase (NADK), EC 2.7.1.23
   ATP + NAD+ -> ADP + H+ + NADP+  (cytosol)
   Genes: I6I80_RS11890

54. NAD nucleosidase (NADN), EC 3.5.1.-
   H2O + NAD+ -> ADPribose + H+ + Nicotinamide  (cytosol)

55. Nicotinamidase (NNAM), EC 3.5.1.19
   H2O + Nicotinamide -> Nicotinate + Ammonium  (cytosol)
   Genes: I6I80_RS11550 or I6I80_RS07930

56. NADP phosphatase (NADPPPS), EC 3.1.3.-
   H2O + NADP+ -> NAD+ + Phosphate  (cytosol)

57. NAD synthase (nh3) (NADS1), EC 6.3.1.5
   ATP + Deamino-NAD+ + Ammonium -> AMP + H+ + NAD+ + Diphosphate  (cytosol)
   Genes: nadE or mnmA

58. Pyridoxal kinase (PYDXK), EC 2.7.1.35
   ATP + Pyridoxal -> ADP + H+ + Pyridoxal 5'-phosphate  (cytosol)

59. D-alanine transaminase (ALATA_D2)
   D-Alanine + Pyridoxal 5'-phosphate -> Pyridoxamine 5'-phosphate + Pyruvate  (cytosol)
   Genes: glyA

60. Hypothetical enyme (HYPOE), EC 3.1.3.74
   H2O + Pyridoxamine 5'-phosphate -> Phosphate + Pyridoxamine  (cytosol)
   Genes: I6I80_RS07440

61. Pyridoxamine 5'-phosphate oxidase (PYAM5PO), EC 1.4.3.5
   H2O + O2 + Pyridoxamine 5'-phosphate -> Hydrogen peroxide + Ammonium + Pyridoxal 5'-phosphate  (cytosol)

62. Alanine transaminase (ALATA_L2)
   L-Alanine + Pyridoxal 5'-phosphate -> Pyridoxamine 5'-phosphate + Pyruvate  (cytosol)
   Genes: glyA

63. Ribosylnicotinamide kinase (RNMK), EC 2.7.1.22
   ATP + N Ribosylnicotinamide C11H15N2O5 -> ADP + H+ + NMN  (cytosol)
   Genes: I6I80_RS12760

64. O-succinylbenzoate-CoA synthase (SUCBZS), EC 4.2.1.113
   2-Succinyl-6-hydroxy-2,4-cyclohexadiene-1-carboxylate -> H2O + O-Succinylbenzoate  (cytosol)
   Genes: WP_010737612.1

65. O-succinylbenzoate-CoA ligase (SUCBZL), EC 6.2.1.26
   ATP + CoA + O-Succinylbenzoate -> AMP + Diphosphate + O-Succinylbenzoyl-CoA  (cytosol)
   Genes: menE

66. Naphthoate synthase (NPHS), EC 4.1.3.36
   O-Succinylbenzoyl-CoA -> CoA + 1,4-Dihydroxy-2-naphthoate  (cytosol)
   Genes: menB

67. 5'-deoxyadenosine nuclosidase (5DOAN)
   5'-Deoxyadenosine + H2O -> 5'-deoxyribose + Adenine  (cytosol)
   Genes: I6I80_RS07935

68. Biotin synthase (BTS5)
   [2Fe-2S] iron-sulfur cluster + S-Adenosyl-L-methionine + Dethiobiotin -> [2Fe-1S] desulfurated iron-sulfur cluster + Biotin + 5'-Deoxyadenosine + H+ + L-Methionine  (cytosol)

69. ISC [2Fe-2S] regeneration (I2FE2SR)
   [2Fe-1S] desulfurated iron-sulfur cluster + IscS with bound sulfur + IscU scaffold protein -> 4 H+ + IscS sulfur acceptor protein + IscU with bound [2Fe-2S] cluster  (cytosol)
   Genes: I6I80_RS07895 and sufU

70. ISC Cysteine desulfuration (ICYSDS)
   L-Cysteine + IscS sulfur acceptor protein -> L-Alanine + IscS with bound sulfur  (cytosol)
   Genes: I6I80_RS07895

71. ISC [2Fe-2S] Transfer (I2FE2ST)
   4 H+ + IscU with bound [2Fe-2S] cluster -> [2Fe-2S] iron-sulfur cluster + IscU scaffold protein  (cytosol)

72. Pyridoxine 5-phosphate phosphatase (PDXPP), EC 3.1.3.74
   H2O + Pyridoxine 5'-phosphate -> Phosphate + Pyridoxine  (cytosol)
   Genes: I6I80_RS07440 or I6I80_RS13405

73. Pyridoxine kinase (PYDXNK), EC 2.7.1.35
   ATP + Pyridoxine -> ADP + H+ + Pyridoxine 5'-phosphate  (cytosol)